# Cardiolipin Biosynthesis CL(i-14:0/16:0/19:0/i-21:0) (SMP0315664)

Organism: Mus musculus
Category: Metabolite Pathway / Metabolic

## Description
Cardiolipin (CL) is an important component of the inner mitochondrial membrane where it constitutes about 20% of the total lipid composition. It is essential for the optimal function of numerous enzymes that are involved in mitochondrial energy metabolism (Wikipedia). Cardiolipin biosynthesis occurs mainly in the mitochondria, but there also exists an alternative synthesis route for CDP-diacylglycerol that takes place in the endoplasmic reticulum. This second route may supplement this pathway. All membrane-localized enzymes are coloured dark green in the image. First, dihydroxyacetone phosphate (or glycerone phosphate) from glycolysis is used by the cytosolic enzyme glycerol-3-phosphate dehydrogenase [NAD(+)] to synthesize sn-glycerol 3-phosphate. Second, the mitochondrial outer membrane enzyme glycerol-3-phosphate acyltransferase esterifies an acyl-group to the sn-1 position of sn-glycerol 3-phosphate to form 1-acyl-sn-glycerol 3-phosphate (lysophosphatidic acid or LPA). Third, the enzyme 1-acyl-sn-glycerol-3-phosphate acyltransferase converts LPA into phosphatidic acid (PA or 1,2-diacyl-sn-glycerol 3-phosphate) by esterifying an acyl-group to the sn-2 position of the glycerol backbone. PA is then transferred to the inner mitochondrial membrane to continue cardiolipin synthesis. Fourth, magnesium-dependent phosphatidate cytidylyltransferase catalyzes the conversion of PA into CDP-diacylglycerol. Fifth, CDP-diacylglycerol--glycerol-3-phosphate 3-phosphatidyltransferase synthesizes phosphatidylglycerophosphate (PGP). Sixth, phosphatidylglycerophosphatase and protein-tyrosine phosphatase dephosphorylates PGP to form phosphatidylglycerol (PG). Last, cardiolipin synthase catalyzes the synthesis of cardiolipin by transferring a phosphatidyl group from a second CDP-diacylglycerol to PG. It requires a divalent metal cation cofactor.

## References
PMID 3027100, PMID 3755721, PMID 3015943, PMID 1721057, PMID 16682971, PMID 16141072